LF_bin_15_pep (JianfengLiu1/Biohydrogen_GEMs_iMeta), a genome-scale metabolic model of an organism or community that the file does not name: subsystems with one or two reactions
The model file names no subsystems; reactions are grouped by the subsystem or pathway that their identifiers have in BiGG, VMH, KEGG or MetaCyc, so a group may be only a fragment of its pathway.

Pantothenate and CoA biosynthesis
1. 2-dehydropantoate formaldehyde-lyase (3-methyl-2-oxobutanoate-forming), EC 2.1.2.11, 4.1.2.12
   2-Dehydropantoate <=> 3-Methyl-2-oxobutanoate + Formaldehyde  (cytosol)

Transport of unknown mechanism
1. 4 Aminobenzoate mitochondrial transport via diffusion
   4-Aminobenzoate [cytosol] <=> 4-Aminobenzoate [extracellular space]
2. HAMt
   Hydroxylamine [extracellular space] => Hydroxylamine [cytosol]

Methylglyoxal Metabolism
1. Aminoacetone:oxygen oxidoreductase(deaminating)(flavin-containing), EC 1.4.3.21, 1.4.3.4, 1.4.3.6
   Aminoacetone + H2O + O2 => Hydrogen peroxide + Methylglyoxal + Ammonium  (cytosol)
2. Methylglyoxal synthase, EC 4.2.3.3
   Dihydroxyacetone phosphate => Methylglyoxal + Phosphate  (cytosol)
   Genes: none (spontaneous)

Selenoamino acid metabolism
1. O3-Acetyl-L-serine acetate-lyase (adding hydrogen sulfide), cytosol, EC 2.5.1.47
   O-Acetyl-L-serine + Selenide => Acetate + Selenocysteine  (cytosol)
2. Selenocysteine lyase (nadph)
   NADPH + Selenocysteine => L-Alanine + NADP+ + Selenide  (cytosol)
   Genes: LF_bin_15_GM002290

Alternate Carbon, Butanediol Metabolism
1. Acetoin dehydrogenase
   R Acetoin + CoA + NAD+ => Acetaldehyde + Acetyl-CoA + H+ + NADH  (cytosol)
   Genes: LF_bin_15_GM000976 or (LF_bin_15_GM002288 and LF_bin_15_GM002311)

Vitamins & Cofactor Biosynthesis
1. MNXR85327, EC 3.5.1.90
   Adenosyl cobinamide + H2O <=> Adenosyl-cobyric acid + 1-Aminopropan-2-ol  (cytosol)

IMP Biosynthesis
1. Phosphoribosylaminoimidazole carboxylase, EC 4.1.1.21
   5-amino-1-(5-phospho-D-ribosyl)imidazole + CO2 <=> 5-amino-1-(5-phospho-D-ribosyl)imidazole-4-carboxylate + H+  (cytosol)
   Genes: LF_bin_15_GM002102

Cofactor and Prosthetic Group Biosynthesis, Pantothenate and CoA Biosynthesis
1. ATP:pantetheine-4'-phosphate adenylyltransferase, EC 2.7.7.3
   ATP + H+ + Pantetheine 4'-phosphate => Dephospho-CoA + Diphosphate  (cytosol)
   Genes: LF_bin_15_GM002226

Glycine, serine and threonine metabolism
1. Betaine-aldehyde dehydrogenase, EC 1.2.1.8
   Betaine aldehyde + H2O + NAD+ => Glycine betaine + 2 H+ + NADH  (cytosol)
   Genes: LF_bin_15_GM001045

Starch and sucrose metabolism
1. Beta-glucosidase, EC 3.2.1.21, 3.2.1.74
   Cellobiose + H2O <=> 2 D-Glucose  (cytosol)

ROS Detoxification
1. Catalase, EC 1.11.1.21, 1.11.1.6
   2 Hydrogen peroxide => 2 H2O + O2  (cytosol)
   Genes: LF_bin_15_GM000270

Other function
1. Choline dehydrogenase  FAD dependent, EC 1.1.99.1
   Choline + FAD => Betaine aldehyde + FADH2  (cytosol)
   Genes: LF_bin_15_GM001157

Redox Metabolism
1. CMCBTFL
   Carboxymycobactin T (R=8 carbon, final carbon is carboxyl group) [cytosol] + Iron (Fe3+) [extracellular space] => Iron(III) chelated carboxymycobactin T (R=8 carbon, final carbon is carboxyl group) [cytosol]
   Genes: LF_bin_15_GM001220
2. CMCBTFU
   Iron(III) chelated carboxymycobactin T (R=8 carbon, final carbon is carboxyl group) => Carboxymycobactin T (R=8 carbon, final carbon is carboxyl group) + Iron (Fe3+) + H+  (cytosol)
   Genes: LF_bin_15_GM001220

Carbon metabolism
1. MNXR26399
   Carbon monoxide + 2 Oxidized ferredoxin + H2O <=> CO2 + 2 Reduced ferredoxin + 2 H+  (cytosol)
   Genes: LF_bin_15_GM001399

Energy Metabolism
1. Menaquinone:FAD oxidoreductase
   FADH2 + Menaquinone 8 => FAD + Menaquinol 8  (cytosol)
   Genes: LF_bin_15_GM001543 or LF_bin_15_GM001950 or (LF_bin_15_GM001950 and LF_bin_15_GM001951)
2. Formate Dehydrogenase (menaquinone-8) (periplasm) 2 protons, EC 1.2.2.1
   Formate [periplasm] + 3 H+ [cytosol] + Menaquinone 8 [cytosol] => CO2 [periplasm] + 2 H+ [periplasm] + Menaquinol 8 [cytosol]
   Genes: LF_bin_15_GM001292 and LF_bin_15_GM001293 and LF_bin_15_GM001294

Transport, solvent extrusion
1. Formaldehyde extrusion pump
   Formaldehyde [cytosol] + H+ [periplasm] => Formaldehyde [extracellular space] + H+ [cytosol]
   Genes: LF_bin_15_GM000412

Methane metabolism
1. Formate dehydrogenase, EC 1.2.1.2
   Formate + NAD+ => CO2 + NADH  (cytosol)
   Genes: LF_bin_15_GM000024 or LF_bin_15_GM000473 or LF_bin_15_GM001869 or (LF_bin_15_GM000024 and LF_bin_15_GM000474)

Iron uptake and metabolism
1. Ferripyoverdine complex formation  P putida KT2440 specific
   Iron (Fe3+) + Pyoverdine P putida specific <=> Ferrypyoverdine P putida KT2440 specific  (extracellular space)
   Genes: none (spontaneous)

Cholesterol metabolism
1. Farnesyltranstransferase, EC 2.5.1.29
   Farnesyl diphosphate + Isopentenyl diphosphate => Geranylgeranyl diphosphate + Diphosphate  (cytosol)
   Genes: LF_bin_15_GM001198 or LF_bin_15_GM001873

Glycerophospholipid metabolism
1. Glycerol 3 phosphate dehydrogenase  NAD, EC 1.1.1.8, 1.1.1.94
   Dihydroxyacetone phosphate + H+ + NADH <=> Glycerol 3-phosphate + NAD+  (cytosol)
   Genes: LF_bin_15_GM001690

Hydrogen production
1. Bidirectional [NiFe] Hydrogenase, EC 1.12.1.3, 1.12.1.5
   H+ + NADPH <=> Hydrogen + NADP+  (cytosol)

Nitrite metabolism
1. Hydroxylamine reductase, EC 1.7.1.10, 1.7.99.1
   2 H+ + Hydroxylamine + NADH <=> H2O + NAD+ + Ammonium  (cytosol)
   Genes: LF_bin_15_GM000659
2. NAR_syn_2
   Reduced ferredoxin + 2 H+ + Nitrate => Oxidized ferredoxin + H2O + Nitrite  (cytosol)
   Genes: LF_bin_15_GM001132

Teichoic acid biosynthesis
1. Trans-hexaprenyltranstransferase, EC 2.5.1.-
   All trans Hexaprenyl diphosphate + Isopentenyl diphosphate => All-trans-Heptaprenyl diphosphate + Diphosphate  (cytosol)
   Genes: LF_bin_15_GM000401

Citrate cycle (TCA cycle)
1. Isocitrate dehydrogenase (NAD), EC 1.1.1.286, 1.1.1.41
   Isocitrate + NAD+ <=> 2-Oxoglutarate + CO2 + NADH  (cytosol)
   Genes: LF_bin_15_GM002131

Fatty acid synthesis
1. B-ketoacyl synthetase (n-C18:1)
   Acetyl-CoA + 22 H+ + 8 Malonyl CoA + 15 NADPH => 8 CO2 + 9 CoA + 7 H2O + 15 NADP+ + Octadecenoate (n-C18:1)  (cytosol)
   Genes: (LF_bin_15_GM000118 and LF_bin_15_GM000424 and LF_bin_15_GM000434 and LF_bin_15_GM000978) or (LF_bin_15_GM000118 and LF_bin_15_GM000434 and LF_bin_15_GM000436 and LF_bin_15_GM000978)
2. B-ketoacyl synthetase (n-C16:1)
   Acetyl-CoA + 19 H+ + 7 Malonyl CoA + 13 NADPH => 7 CO2 + 8 CoA + 6 H2O + Hexadecenoate (n-C16:1) + 13 NADP+  (cytosol)
   Genes: (LF_bin_15_GM000118 and LF_bin_15_GM000424 and LF_bin_15_GM000434 and LF_bin_15_GM000978) or (LF_bin_15_GM000118 and LF_bin_15_GM000434 and LF_bin_15_GM000436 and LF_bin_15_GM000978)

Fatty acid elongation
1. B-ketoacyl synthetase (palmitate, n-C16:0), EC 2.3.1.41, 2.3.1.85
   Acetyl-CoA + 20 H+ + 7 Malonyl CoA + 14 NADPH => 7 CO2 + 8 CoA + 6 H2O + Hexadecanoate (n-C16:0) + 14 NADP+  (cytosol)
   Genes: LF_bin_15_GM000118 or (LF_bin_15_GM000118 and LF_bin_15_GM000434 and LF_bin_15_GM000978) or (LF_bin_15_GM000118 and LF_bin_15_GM000424 and LF_bin_15_GM000434 and LF_bin_15_GM000978)

Channel-type facilitator
1. Potassium transport out via proton antiport
   H+ [extracellular space] + Potassium [cytosol] => H+ [cytosol] + Potassium [extracellular space]
   Genes: LF_bin_15_GM000842 or LF_bin_15_GM000843 or LF_bin_15_GM000844 or LF_bin_15_GM000845
2. Cation Diffusion Facilitator (Cdf) Tcdb:2.A.4.2.3
   Zinc [extracellular space] => Zinc [cytosol]
   Genes: LF_bin_15_GM000923 or LF_bin_15_GM002010

One carbon pool by folate
1. MRF
   Reduced ferredoxin + 3 H+ + 5,10-Methylenetetrahydrofolate => 5-Methyltetrahydrofolate + Oxidized ferredoxin  (cytosol)
   Genes: LF_bin_15_GM001547

Sulfur metabolism
1. Metanesulfonate reductase  NADPH2, EC 1.8.2.2
   Methanethiol + 3 H2O + 3 NADP+ <=> 4 H+ + Methanesulfonate + 3 NADPH  (cytosol)

Lipid Metabolism
1. NAD diphosphatase, peroxisomal
   H2O + NAD+ <=> AMP + NMN + 2 H+  (cytosol)
   Genes: LF_bin_15_GM002122

Nicotinate and nicotinamide metabolism
1. NAPRTase (rev), EC 2.4.2.11
   H+ + Nicotinate + 5-Phospho-alpha-D-ribose 1-diphosphate <=> Nicotinate D-ribonucleotide + Diphosphate  (cytosol)
   Genes: LF_bin_15_GM001192
2. L-aspartate oxidase, EC 1.4.1.21
   L-Aspartate + NAD+ => 2 H+ + Iminoaspartate + NADH  (cytosol)

Other
1. Ammomnium proton dissociation
   H+ + Ammonia <=> Ammonium  (cytosol)
   Genes: none (spontaneous)

Biomass and maintenance functions
1. Nucleoside-triphosphatase (ATP), EC 3.6.1.15, 3.6.1.3, 3.6.1.5, 3.6.1.8, 3.6.3.1, 3.6.3.10, 3.6.3.11, 3.6.3.12, 3.6.3.14, 3.6.3.15, 3.6.3.16, 3.6.3.17, 3.6.3.18, 3.6.3.19, 3.6.3.2, 3.6.3.20, 3.6.3.21, 3.6.3.22, 3.6.3.23, 3.6.3.24, 3.6.3.25, 3.6.3.26, 3.6.3.27, 3.6.3.28, 3.6.3.29, 3.6.3.3, 3.6.3.30, 3.6.3.31, 3.6.3.32, 3.6.3.33, 3.6.3.34, 3.6.3.35, 3.6.3.36, 3.6.3.37, 3.6.3.38, 3.6.3.39, 3.6.3.4, 3.6.3.40, 3.6.3.41, 3.6.3.42, 3.6.3.43, 3.6.3.44, 3.6.3.46, 3.6.3.47, 3.6.3.48, 3.6.3.49, 3.6.3.5, 3.6.3.50, 3.6.3.51, 3.6.3.52, 3.6.3.53, 3.6.3.54, 3.6.3.6, 3.6.3.7, 3.6.3.8, 3.6.3.9, 3.6.4.1, 3.6.4.10, 3.6.4.11, 3.6.4.12, 3.6.4.13, 3.6.4.2, 3.6.4.3, 3.6.4.4, 3.6.4.5, 3.6.4.6, 3.6.4.7, 3.6.4.8, 3.6.4.9
   ATP + H2O => ADP + H+ + Phosphate  (cytosol)
   Genes: LF_bin_15_GM002242
2. ATP maintenance requirement, EC 3.6.1.15, 3.6.1.3, 3.6.1.5
   ATP + H2O => ADP + H+ + Phosphate  (cytosol)

Ubiquinone and other terpenoid-quinone biosynthesis
1. R05611
   All-trans-Heptaprenyl diphosphate + Isopentenyl diphosphate => All-trans-Octaprenyl diphosphate + Diphosphate  (cytosol)
2. 2 succinyl 6 hydroxy 2 4 cyclohexadiene 1 carboxylate synthase, EC 2.2.1.9, 2.5.1.64, 4.1.1.71
   2-Oxoglutarate + H+ + Isochorismate => 2-Succinyl-6-hydroxy-2,4-cyclohexadiene-1-carboxylate + CO2 + Pyruvate  (cytosol)

TCA cycle
1. Pyruvate carboxylase, EC 6.4.1.1
   ATP + Bicarbonate + Pyruvate => ADP + H+ + Oxaloacetate + Phosphate  (cytosol)
   Genes: LF_bin_15_GM001341 or (LF_bin_15_GM001340 and LF_bin_15_GM001341)

CoA Biosynthesis
1. 4'-Phosphopantothenate:L-cysteine ligase, EC 6.3.2.5
   D-4'-Phosphopantothenate + ATP + L-Cysteine => N-((R)-4-Phosphopantothenoyl)-L-cysteine + AMP + H+ + Diphosphate  (cytosol)
   Genes: LF_bin_15_GM002256

PHAs Metabolism
1. 3 hydroxyacyl Coa dehydratase   3R  3 hydroxyhexanoyl CoA
   (R)-Hydroxyhexanoyl-CoA <=> H2O + Trans-Hex-2-enoyl-CoA  (cytosol)
2. R hydroxy acyl CoA thioesterase  C60
   (R)-Hydroxyhexanoyl-CoA + H2O => 3 hydroxyhexanoic acid + CoA + H+  (cytosol)

Glyoxylate and dicarboxylate metabolism
1. Serine-glyoxilate aminotransferase, EC 2.6.1.45
   Glyoxylate + L-Serine <=> Glycine + Hydroxypyruvate  (cytosol)

Alanine, aspartate and glutamate metabolism
1. Serine-pyruvate aminotransferase, EC 2.6.1.51
   Pyruvate + L-Serine => L-Alanine + Hydroxypyruvate  (cytosol)
   Genes: LF_bin_15_GM000730

Sulfur Cysteine and methionine metabolism
1. Ferredoxin-sulfite reductase, EC 1.8.7.1
   6 Reduced ferredoxin + 8 H+ + Sulfite => 6 Oxidized ferredoxin + 3 H2O + Hydrogen sulfide  (cytosol)

PEP-dependent transporter
1. TGTpts
   Phosphoenolpyruvate [cytosol] + Tagatose [extracellular space] => Pyruvate [cytosol] + D-Tagatose 6-phosphate [cytosol]

Thiamine metabolism
1. Thiamine diphosphokinase, EC 2.7.6.2
   ATP + Thiamin => AMP + H+ + Thiamine diphosphate  (cytosol)
   Genes: LF_bin_15_GM001481
2. R10686
   4-Amino-2-methyl-5-phosphomethylpyrimidine <=> Pyridoxal 5'-phosphate + L-Histidine  (cytosol)

Tryptophan metabolism
1. Tryptophan transaminase, EC 2.6.1.27
   2-Oxoglutarate + L-Tryptophan <=> L-Glutamate + Indolepyruvate  (cytosol)
   Genes: LF_bin_15_GM001556 or LF_bin_15_GM001632

Aminosugar metabolism
1. UDP-N-acetyl-D-glucosamine 2-epimerase (Hydrolysis), EC 3.2.1.183, 5.1.3.14, 5.1.3.7
   H2O + UDP-N-acetyl-D-glucosamine <=> N-Acetyl-D-mannosamine + H+ + UDP  (cytosol)
   Genes: LF_bin_15_GM000599
2. UDP-N-acetylglucosamine 4-epimerase, EC 5.1.3.2, 5.1.3.7
   UDP-N-acetyl-D-glucosamine <=> UDP-N-acetyl-D-galactosamine  (cytosol)

Cell Wall/Membrane/Envelope Metabolism
1. UDP-N-acetylglucosamine diphosphorylase
   N-Acetyl-D-glucosamine 1-phosphate + UTP + H+ => Diphosphate + UDP-N-acetyl-D-glucosamine  (cytosol)
   Genes: LF_bin_15_GM001832
2. UDP-N-acetylglucosamine 1-carboxyvinyltransferase
   Phosphoenolpyruvate + UDP-N-acetyl-D-glucosamine => Phosphate + UDP-N-acetyl-3-O-(1-carboxyvinyl)-D-glucosamine  (cytosol)
   Genes: LF_bin_15_GM000397

Amino sugar and nucleotide sugar metabolism
1. UAGHD
   H+ + NADH + UDP-N-acetyl-3-O-(1-carboxyvinyl)-D-glucosamine => NAD+ + UDP-N-acetylmuramate  (cytosol)
   Genes: LF_bin_15_GM002056

UREA CYCLE
1. Urease, EC 3.5.1.5
   H2O + 2 H+ + Urea => CO2 + 2 Ammonium  (cytosol)

Stickland Reaction
1. VOR2bE
   3-Methyl-2-oxobutanoate + CoA + Oxidized ferredoxin => CO2 + Reduced ferredoxin + H+ + Isobutyryl-CoA  (cytosol)
   Genes: LF_bin_15_GM001889

Phenylalanine, tyrosine and tryptophan biosynthesis
1. Anthranilate synthase 2, EC 4.1.3.27
   Chorismate + Ammonium => Anthranilate + H2O + H+ + Pyruvate  (cytosol)

Cofactor and Prosthetic Group Biosynthesis, Thiamine Metabolism
1. 4 hydroxy benzyl alcohol dehydrogenase
   4-Hydroxy-benzyl alcohol + NAD+ <=> 4-Hydroxybenzaldehyde + H+ + NADH  (cytosol)

Glycerolipid metabolism
1. D-Glyceraldehyde dehydrogenase, EC 1.2.1.3
   D-Glyceraldehyde + H2O + NAD+ => (R)-Glycerate + 2 H+ + NADH  (cytosol)